One subsystem of akk_GCF_018847155.1 (Zhangjyfree/fast-mic-manuscript), a genome-scale metabolic model of an organism or community that the file does not name: 4 reactions and 2 genes.

1. L-glutamate-5-semialdehyde:NADP+ 5-oxidoreductase (phosphorylating), EC 1.2.1.41
   H+ + NADPH + L-Glutamyl 5-phosphate -> Phosphate + NADP + L-Glutamate5-semialdehyde  (cytosol)
   Genes: NZ_CP072024_1_1260
   KEGG R03313; MetaNetX MNXR99896

2. L-glutamate 5-semialdehyde dehydratase (spontaneous)
   L-Glutamate5-semialdehyde -> H2O + H+ + 1-Pyrroline-5-carboxylate  (cytosol)
   KEGG R03314; MetaNetX MNXR99897

3. (S)-4-Amino-5-oxopentanoate:NADP+ 5-oxidoreductase, EC 1.2.1.41
   NADPH + L-Glutamyl 1-phosphate -> Phosphate + NADP + L-Glutamate1-semialdehyde  (cytosol)
   Genes: NZ_CP072024_1_1260

4. proline oxidase, EC 1.5.5.2
   L-Proline + Ubiquinone-8 -> H+ + 1-Pyrroline-5-carboxylate + Ubiquinol-8  (cytosol)
   Genes: NZ_CP072024_1_2246

Genes: NZ_CP072024_1_1260, NZ_CP072024_1_2246

Subsystem: L-proline biosynthesis I